# Metabolic pathways - Salegentibacter sp. T436 (part 3 of 6)
KEGG pathway salt01100
Organism: Salegentibacter sp. T436 (Prokaryotes > Bacteria > Bacteroidota > Salegentibacter)
Genes are placed on KEGG's reference pathway by orthology. The organism may not use every step.
Only part of this genome's gene assignments is listed here.

Pentose phosphate pathway (Pentose phosphate cycle) (module M00004, partly present):
Step 6: D-Ribose 5-phosphate + D-Xylulose 5-phosphate <=> Sedoheptulose 7-phosphate + D-Glyceraldehyde 3-phosphate. Reaction R01641 (AO058_06885, AO058_06890, AO058_16705, AO058_16710, AO058_17425), as in step 3 of module M00007.
Step 7: Sedoheptulose 7-phosphate + D-Glyceraldehyde 3-phosphate <=> D-Erythrose 4-phosphate + D-Fructose 6-phosphate. Reaction R08575 (AO058_06880, AO058_15640, AO058_17435), as in step 2 of module M00007.
Step 8: D-Erythrose 4-phosphate + D-Xylulose 5-phosphate <=> D-Fructose 6-phosphate + D-Glyceraldehyde 3-phosphate. Reaction R01067 (AO058_06885, AO058_06890, AO058_16705, AO058_16710, AO058_17425), as in step 1 of module M00007.
Step 9: D-Fructose 6-phosphate <=> alpha-D-Glucose 6-phosphate. Reaction R13199 (pgi), as in step 2 of module M00001.
Step 10: alpha-D-Glucose 6-phosphate <=> beta-D-Glucose 6-phosphate (R02739, EC 5.3.1.9). Catalysed by glucose-6-phosphate isomerase: pgi.

Reductive citrate cycle (Arnon-Buchanan cycle) (module M00173, partly present):
Step 1: Acetyl-CoA <=> Pyruvate. Reaction R01196 or R10866.
Step 2: Pyruvate <=> Phosphoenolpyruvate. ATP + Pyruvate + H2O <=> AMP + Phosphoenolpyruvate + Orthophosphate (R00199, EC 2.7.9.2). Catalysed by pyruvate, water dikinase: AO058_07665.
Step 3: Phosphoenolpyruvate <=> Oxaloacetate. Orthophosphate + Oxaloacetate <=> H2O + Phosphoenolpyruvate + CO2 (R00345, EC 4.1.1.31). Catalysed by phosphoenolpyruvate carboxylase: AO058_12985.
* Alternative to steps 2-3: Pyruvate <=> Oxaloacetate. ATP + Pyruvate + HCO3- <=> ADP + Orthophosphate + Oxaloacetate (R00344, EC 6.4.1.1). Catalysed by pyruvate carboxylase: AO058_09515.
Step 4: Oxaloacetate <=> (S)-Malate. Reaction R00342 (AO058_01350), as in step 7 of module M00011.
Step 5: (S)-Malate <=> Fumarate. Reaction R01082 (fumC), as in step 6 of module M00011.
Step 6: Fumarate <=> Succinate. Reaction R02164 (sdhA, AO058_03015), as in step 5 of module M00011.
Step 7: Succinate <=> Succinyl-CoA. Reaction R00405 (AO058_11840, sucC), as in step 4 of module M00011.
Step 8: Succinyl-CoA <=> 2-Oxoglutarate. Reaction R01197.
Step 9: 2-Oxoglutarate <=> Isocitrate. Reaction R00267 (AO058_16610), as in step 3 of module M00010.
Step 10: Isocitrate <=> cis-Aconitate. Reaction R01900 (AO058_16800), as in step 2 of module M00010.
Step 11: cis-Aconitate <=> Citrate. Reaction R01325 (AO058_16800), as in step 2 of module M00010.
Step 12: Citrate <=> (3S)-Citryl-CoA. Reaction R01322.
Step 13: (3S)-Citryl-CoA <=> Oxaloacetate + Acetyl-CoA. Reaction R00354.

KDO2-lipid A biosynthesis, Raetz pathway, LpxL-LpxM type (module M00060, partly present):
Step 1: UDP-N-acetyl-alpha-D-glucosamine <=> UDP-3-O-(3-hydroxytetradecanoyl)-N-acetylglucosamine. (3R)-3-Hydroxytetradecanoyl-[acyl-carrier protein] + UDP-N-acetyl-alpha-D-glucosamine <=> Acyl-carrier protein + UDP-3-O-(3-hydroxytetradecanoyl)-N-acetylglucosamine (R04567, EC 2.3.1.129). Catalysed by UDP-N-acetylglucosamine acyltransferase: AO058_11820.
Step 2: UDP-3-O-(3-hydroxytetradecanoyl)-N-acetylglucosamine <=> UDP-3-O-(3-hydroxytetradecanoyl)-D-glucosamine. UDP-3-O-(3-hydroxytetradecanoyl)-N-acetylglucosamine + H2O <=> UDP-3-O-(3-hydroxytetradecanoyl)-D-glucosamine + Acetate (R04587, EC 3.5.1.108). Catalysed by UDP-3-O-[3-hydroxymyristoyl] N-acetylglucosamine deacetylase / 3-hydroxyacyl-[acyl-carrier-protein] dehydratase: AO058_11815.
Step 3: UDP-3-O-(3-hydroxytetradecanoyl)-D-glucosamine <=> UDP-2,3-bis(3-hydroxytetradecanoyl)glucosamine. UDP-3-O-(3-hydroxytetradecanoyl)-D-glucosamine + (3R)-3-Hydroxytetradecanoyl-[acyl-carrier protein] <=> UDP-2,3-bis(3-hydroxytetradecanoyl)glucosamine + Acyl-carrier protein (R04550, EC 2.3.1.191). Catalysed by UDP-3-O-[3-hydroxymyristoyl] glucosamine N-acyltransferase: AO058_11810, AO058_11830.
Step 4: UDP-2,3-bis(3-hydroxytetradecanoyl)glucosamine <=> Lipid X. UDP-2,3-bis(3-hydroxytetradecanoyl)glucosamine + H2O <=> UMP + Lipid X (R04549, EC 3.6.1.54). Catalysed by UDP-2,3-diacylglucosamine hydrolase: AO058_03895.
Step 5: UDP-2,3-bis(3-hydroxytetradecanoyl)glucosamine + Lipid X <=> Lipid A disaccharide. UDP-2,3-bis(3-hydroxytetradecanoyl)glucosamine + Lipid X <=> UDP + Lipid A disaccharide (R04606, EC 2.4.1.182). Catalysed by lipid-A-disaccharide synthase: AO058_07230.
Step 6: Lipid A disaccharide <=> 2,3,2'3'-Tetrakis(3-hydroxytetradecanoyl)-D-glucosaminyl-1,6-beta-D-glucosamine 1,4'-bisphosphate. ATP + Lipid A disaccharide <=> ADP + 2,3,2'3'-Tetrakis(3-hydroxytetradecanoyl)-D-glucosaminyl-1,6-beta-D-glucosamine 1,4'-bisphosphate (R04657, EC 2.7.1.130). Catalysed by tetraacyldisaccharide 4'-kinase: AO058_09390.
Step 7: 2,3,2'3'-Tetrakis(3-hydroxytetradecanoyl)-D-glucosaminyl-1,6-beta-D-glucosamine 1,4'-bisphosphate <=> 3-Deoxy-D-manno-octulosonyl-lipid IV(A). 2,3,2'3'-Tetrakis(3-hydroxytetradecanoyl)-D-glucosaminyl-1,6-beta-D-glucosamine 1,4'-bisphosphate + CMP-3-deoxy-D-manno-octulosonate <=> 3-Deoxy-D-manno-octulosonyl-lipid IV(A) + CMP (R04658, EC 2.4.99.12). Catalysed by 3-deoxy-D-manno-octulosonic-acid transferase: AO058_01145.
Step 8: 3-Deoxy-D-manno-octulosonyl-lipid IV(A) <=> KDO2-lipid IVA. 3-Deoxy-D-manno-octulosonyl-lipid IV(A) + CMP-3-deoxy-D-manno-octulosonate <=> KDO2-lipid IVA + CMP (R05074, EC 2.4.99.13). Catalysed by 3-deoxy-D-manno-octulosonic-acid transferase: AO058_01145.
Step 9: KDO2-lipid IVA <=> Lauroyl-KDO2-lipid IV(A). Dodecanoyl-[acyl-carrier protein] + KDO2-lipid IVA <=> Lauroyl-KDO2-lipid IV(A) + Acyl-carrier protein (R05146, EC 2.3.1.241). Catalysed by Kdo2-lipid IVA lauroyltransferase/acyltransferase: AO058_10525.
Step 10: Lauroyl-KDO2-lipid IV(A) <=> KDO2-lipid A. Reaction R05075.

Lysine biosynthesis, succinyl-DAP pathway, aspartate => lysine (module M00016, partly present):
Step 1: L-Aspartate <=> 4-Phospho-L-aspartate. Reaction R00480 (AO058_05145, AO058_12910, AO058_10845), as in step 1 of module M00527.
Step 2: 4-Phospho-L-aspartate <=> L-Aspartate 4-semialdehyde. Reaction R02291 (AO058_03945), as in step 2 of module M00527.
Step 3: L-Aspartate 4-semialdehyde <=> (2S,4S)-4-Hydroxy-2,3,4,5-tetrahydrodipicolinate. Reaction R10147 (AO058_16470), as in step 3 of module M00527.
Step 4: (2S,4S)-4-Hydroxy-2,3,4,5-tetrahydrodipicolinate <=> 2,3,4,5-Tetrahydrodipicolinate. Reaction R04198 (AO058_11065), as in step 4 of module M00527. Alternatively: Reaction R04199 (AO058_11065), as in step 4 of module M00527.
Step 5: 2,3,4,5-Tetrahydrodipicolinate <=> N-Succinyl-2-L-amino-6-oxoheptanedioate. Succinyl-CoA + 2,3,4,5-Tetrahydrodipicolinate + H2O <=> CoA + N-Succinyl-2-L-amino-6-oxoheptanedioate (R04365, EC 2.3.1.117). Catalysed by 2,3,4,5-tetrahydropyridine-2,6-dicarboxylate N-succinyltransferase: AO058_09670.
Step 6: N-Succinyl-2-L-amino-6-oxoheptanedioate <=> N-Succinyl-LL-2,6-diaminoheptanedioate. N-Succinyl-LL-2,6-diaminoheptanedioate + 2-Oxoglutarate <=> N-Succinyl-2-L-amino-6-oxoheptanedioate + L-Glutamate (R04475, EC 2.6.1.17). Catalysed by acetylornithine/N-succinyldiaminopimelate aminotransferase: AO058_10285, AO058_16160.
Step 7: N-Succinyl-LL-2,6-diaminoheptanedioate <=> LL-2,6-Diaminoheptanedioate. Reaction R02734.
Step 8: LL-2,6-Diaminoheptanedioate <=> meso-2,6-Diaminoheptanedioate. Reaction R02735 (AO058_16575), as in step 6 of module M00527.
Step 9: meso-2,6-Diaminoheptanedioate <=> L-Lysine. Reaction R00451 (AO058_16270), as in step 7 of module M00527.

Riboflavin biosynthesis, plants and bacteria, GTP => riboflavin/FMN/FAD (module M00125, partly present):
Step 1: GTP <=> 2,5-Diamino-6-(5-phospho-D-ribosylamino)pyrimidin-4(3H)-one. GTP + 4 H2O <=> Formate + 2,5-Diamino-6-(5-phospho-D-ribosylamino)pyrimidin-4(3H)-one + 2 Orthophosphate (R00425, EC 3.5.4.25). Catalysed by 3,4-dihydroxy 2-butanone 4-phosphate synthase / GTP cyclohydrolase II: AO058_15020.
Step 2: 2,5-Diamino-6-(5-phospho-D-ribosylamino)pyrimidin-4(3H)-one <=> 5-Amino-6-(5'-phosphoribosylamino)uracil. 2,5-Diamino-6-(5-phospho-D-ribosylamino)pyrimidin-4(3H)-one + H2O <=> 5-Amino-6-(5'-phosphoribosylamino)uracil + Ammonia (R03459, EC 3.5.4.26). Catalysed by diaminohydroxyphosphoribosylaminopyrimidine deaminase / 5-amino-6-(5-phosphoribosylamino)uracil reductase: AO058_16520.
Step 3: 5-Amino-6-(5'-phosphoribosylamino)uracil <=> 5-Amino-6-(5'-phospho-D-ribitylamino)uracil. 5-Amino-6-(5'-phospho-D-ribitylamino)uracil + NADP+ <=> 5-Amino-6-(5'-phosphoribosylamino)uracil + NADPH + H+ (R03458, EC 1.1.1.193). Catalysed by diaminohydroxyphosphoribosylaminopyrimidine deaminase / 5-amino-6-(5-phosphoribosylamino)uracil reductase: AO058_16520.
Step 4: 5-Amino-6-(5'-phospho-D-ribitylamino)uracil <=> 5-Amino-6-(1-D-ribitylamino)uracil. Reaction R07280.
Step 5: New starting compound: D-Ribulose 5-phosphate <=> L-3,4-Dihydroxybutan-2-one 4-phosphate. D-Ribulose 5-phosphate <=> L-3,4-Dihydroxybutan-2-one 4-phosphate + Formate (R07281, EC 4.1.99.12). Catalysed by 3,4-dihydroxy 2-butanone 4-phosphate synthase / GTP cyclohydrolase II: AO058_15020.
Step 6: 5-Amino-6-(1-D-ribitylamino)uracil + L-3,4-Dihydroxybutan-2-one 4-phosphate <=> 6,7-Dimethyl-8-(D-ribityl)lumazine. 5-Amino-6-(1-D-ribitylamino)uracil + L-3,4-Dihydroxybutan-2-one 4-phosphate <=> 6,7-Dimethyl-8-(D-ribityl)lumazine + 2 H2O + Orthophosphate (R04457, EC 2.5.1.78). Catalysed by 6,7-dimethyl-8-ribityllumazine synthase: AO058_11025.
Step 7: 6,7-Dimethyl-8-(D-ribityl)lumazine <=> Riboflavin. 2 6,7-Dimethyl-8-(D-ribityl)lumazine <=> Riboflavin + 5-Amino-6-(1-D-ribitylamino)uracil (R00066, EC 2.5.1.9). Catalysed by riboflavin synthase: AO058_04575.
Step 8: Riboflavin <=> FMN. ATP + Riboflavin <=> ADP + FMN (R00549, EC 2.7.1.26). Catalysed by riboflavin kinase / FMN adenylyltransferase: AO058_05075.
Step 9: FMN <=> FAD. ATP + FMN <=> Diphosphate + FAD (R00161, EC 2.7.7.2). Catalysed by riboflavin kinase / FMN adenylyltransferase: AO058_05075.

Menaquinone biosynthesis, chorismate (+ polyprenyl-PP) => menaquinol (module M00116, partly present):
Step 1: Chorismate <=> Isochorismate (R01717, EC 5.4.4.2). Catalysed by isochorismate synthase: AO058_10405.
Step 2: Isochorismate <=> 2-Succinyl-5-enolpyruvyl-6-hydroxy-3-cyclohexene-1-carboxylate. Isochorismate + 2-Oxoglutarate <=> 2-Succinyl-5-enolpyruvyl-6-hydroxy-3-cyclohexene-1-carboxylate + CO2 (R08165, EC 2.2.1.9). Catalysed by 2-succinyl-5-enolpyruvyl-6-hydroxy-3-cyclohexene-1-carboxylate synthase: AO058_10410.
Step 3: 2-Succinyl-5-enolpyruvyl-6-hydroxy-3-cyclohexene-1-carboxylate <=> (1R,6R)-6-Hydroxy-2-succinylcyclohexa-2,4-diene-1-carboxylate. Reaction R08166.
Step 4: (1R,6R)-6-Hydroxy-2-succinylcyclohexa-2,4-diene-1-carboxylate <=> 2-Succinylbenzoate. 2-Succinylbenzoate + H2O <=> (1R,6R)-6-Hydroxy-2-succinylcyclohexa-2,4-diene-1-carboxylate (R04031, EC 4.2.1.113). Catalysed by o-succinylbenzoate synthase: AO058_08465.
Step 5: 2-Succinylbenzoate <=> 2-Succinylbenzoyl-CoA. ATP + 2-Succinylbenzoate + CoA <=> AMP + Diphosphate + 2-Succinylbenzoyl-CoA (R04030, EC 6.2.1.26). Catalysed by o-succinylbenzoate---CoA ligase: AO058_08475.
Step 6: 2-Succinylbenzoyl-CoA <=> 1,4-Dihydroxy-2-naphthoyl-CoA. 2-Succinylbenzoyl-CoA <=> 1,4-Dihydroxy-2-naphthoyl-CoA + H2O (R07263, EC 4.1.3.36). Catalysed by naphthoate synthase: AO058_10430.
Step 7: 1,4-Dihydroxy-2-naphthoyl-CoA <=> 1,4-Dihydroxy-2-naphthoate. 1,4-Dihydroxy-2-naphthoyl-CoA + H2O <=> 1,4-Dihydroxy-2-naphthoate + CoA (R07262, EC 3.1.2.28). Catalysed by 1,4-dihydroxy-2-naphthoyl-CoA hydrolase: AO058_10400.
Step 8: 1,4-Dihydroxy-2-naphthoate + all-trans-Polyprenyl diphosphate <=> Demethylmenaquinol. all-trans-Polyprenyl diphosphate + 1,4-Dihydroxy-2-naphthoate <=> Demethylmenaquinol + Diphosphate + CO2 (R10757, EC 2.5.1.74). Catalysed by 1,4-dihydroxy-2-naphthoate polyprenyltransferase: AO058_08455.
Step 9: Demethylmenaquinol <=> Menaquinol. Demethylmenaquinol + S-Adenosyl-L-methionine <=> Menaquinol + S-Adenosyl-L-homocysteine (R09736, EC 2.1.1.163). Catalysed by demethylmenaquinone methyltransferase / 2-methoxy-6-polyprenyl-1,4-benzoquinol methylase: AO058_00135.

Pimeloyl-ACP biosynthesis, BioC-BioH pathway, malonyl-ACP => pimeloyl-ACP (module M00572, partly present):
Step 1: Malonyl-[acyl-carrier protein] <=> Malonyl-[acp] methyl ester. Reaction R09543.
Step 2: Malonyl-[acp] methyl ester <=> 3-Ketoglutaryl-[acp] methyl ester. Malonyl-[acp] methyl ester + Malonyl-[acyl-carrier protein] <=> 3-Ketoglutaryl-[acp] methyl ester + CO2 + Acyl-carrier protein (R10115, EC 2.3.1.179, 2.3.1.41). Catalysed by 3-oxoacyl-[acyl-carrier-protein] synthase I: AO058_12220, AO058_12590; 3-oxoacyl-[acyl-carrier-protein] synthase II: AO058_03775, AO058_05370.
Step 3: 3-Ketoglutaryl-[acp] methyl ester <=> 3-Hydroxyglutaryl-[acp] methyl ester. 3-Ketoglutaryl-[acp] methyl ester + NADPH + H+ <=> 3-Hydroxyglutaryl-[acp] methyl ester + NADP+ (R10116, EC 1.1.1.100). Catalysed by 3-oxoacyl-[acyl-carrier protein] reductase: AO058_11845, AO058_12060, AO058_12610.
Step 4: 3-Hydroxyglutaryl-[acp] methyl ester <=> Enoylglutaryl-[acp] methyl ester. 3-Hydroxyglutaryl-[acp] methyl ester <=> Enoylglutaryl-[acp] methyl ester + H2O (R10117, EC 4.2.1.59). Catalysed by 3-hydroxyacyl-[acyl-carrier-protein] dehydratase: AO058_12225, AO058_12555.
Step 5: Enoylglutaryl-[acp] methyl ester <=> Glutaryl-[acp] methyl ester. Enoylglutaryl-[acp] methyl ester + NADPH + H+ <=> Glutaryl-[acp] methyl ester + NADP+ (R10118, EC 1.3.1.10). Catalysed by enoyl-[acyl-carrier protein] reductase I: AO058_16440.
Step 6: Glutaryl-[acp] methyl ester <=> 3-Ketopimeloyl-[acp] methyl ester. Glutaryl-[acp] methyl ester + Malonyl-[acyl-carrier protein] <=> 3-Ketopimeloyl-[acp] methyl ester + CO2 + Acyl-carrier protein (R10119, EC 2.3.1.179, 2.3.1.41). Catalysed by 3-oxoacyl-[acyl-carrier-protein] synthase I: AO058_12220, AO058_12590; 3-oxoacyl-[acyl-carrier-protein] synthase II: AO058_03775, AO058_05370.
Step 7: 3-Ketopimeloyl-[acp] methyl ester <=> 3-Hydroxypimeloyl-[acp] methyl ester. 3-Ketopimeloyl-[acp] methyl ester + NADPH + H+ <=> 3-Hydroxypimeloyl-[acp] methyl ester + NADP+ (R10120, EC 1.1.1.100). Catalysed by 3-oxoacyl-[acyl-carrier protein] reductase: AO058_11845, AO058_12060, AO058_12610.
Step 8: 3-Hydroxypimeloyl-[acp] methyl ester <=> Enoylpimeloyl-[acp] methyl ester. 3-Hydroxypimeloyl-[acp] methyl ester <=> Enoylpimeloyl-[acp] methyl ester + H2O (R10121, EC 4.2.1.59). Catalysed by 3-hydroxyacyl-[acyl-carrier-protein] dehydratase: AO058_12225, AO058_12555.
Step 9: Enoylpimeloyl-[acp] methyl ester <=> Pimeloyl-[acyl-carrier protein] methyl ester. Enoylpimeloyl-[acp] methyl ester + NADPH + H+ <=> Pimeloyl-[acyl-carrier protein] methyl ester + NADP+ (R10122, EC 1.3.1.10). Catalysed by enoyl-[acyl-carrier protein] reductase I: AO058_16440.
Step 10: Pimeloyl-[acyl-carrier protein] methyl ester <=> Pimeloyl-[acyl-carrier protein]. Reaction R09725.

Methionine biosynthesis, aspartate => homoserine => methionine (module M00017, partly present):
Step 1: L-Aspartate <=> 4-Phospho-L-aspartate. Reaction R00480 (AO058_05145, AO058_12910, AO058_10845), as in step 1 of module M00527.
Step 2: 4-Phospho-L-aspartate <=> L-Aspartate 4-semialdehyde. Reaction R02291 (AO058_03945), as in step 2 of module M00527.
Step 3: L-Aspartate 4-semialdehyde <=> L-Homoserine. Reaction R01773 (AO058_00925, AO058_10845), as in step 3 of module M00018. Alternatively: Reaction R01775 (AO058_00925, AO058_10845), as in step 3 of module M00018.
Step 4: L-Homoserine <=> O-Succinyl-L-homoserine. Reaction R01777.
Step 5: O-Succinyl-L-homoserine <=> L-Cystathionine. Reaction R03260.
Step 6: From the product of step 3: L-Homoserine <=> O-Phospho-L-homoserine. Reaction R01771 (AO058_10850), as in step 4 of module M00018.
Step 7: O-Phospho-L-homoserine <=> L-Cystathionine. Reaction R13363.
Step 8: L-Cystathionine <=> L-Homocysteine. L-Cystathionine + H2O <=> L-Homocysteine + Ammonia + Pyruvate (R01286, EC 4.4.1.13). Catalysed by cysteine-S-conjugate beta-lyase: AO058_03520, AO058_16215.
Step 9: L-Homocysteine <=> L-Methionine. 5-Methyltetrahydrofolate + L-Homocysteine <=> Tetrahydrofolate + L-Methionine (R00946, EC 2.1.1.13). Catalysed by 5-methyltetrahydrofolate--homocysteine methyltransferase: AO058_00855, AO058_00860.

Siroheme biosynthesis, glutamyl-tRNA => siroheme (module M00846, partly present):
Step 1: L-Glutamyl-tRNA(Glu) <=> (S)-4-Amino-5-oxopentanoate. Reaction R04109 (AO058_04875), as in step 2 of module M00121.
Step 2: (S)-4-Amino-5-oxopentanoate <=> 5-Aminolevulinate. Reaction R02272 (AO058_07575), as in step 3 of module M00121.
Step 3: 5-Aminolevulinate <=> Porphobilinogen. Reaction R00036 (AO058_04845), as in step 4 of module M00121.
Step 4: Porphobilinogen <=> Hydroxymethylbilane. Reaction R00084 (AO058_04870), as in step 5 of module M00121.
Step 5: Hydroxymethylbilane <=> Uroporphyrinogen III. Reaction R03165 (AO058_02630, AO058_04865), as in step 6 of module M00121.
Step 6: Uroporphyrinogen III <=> Precorrin 2. 2 S-Adenosyl-L-methionine + Uroporphyrinogen III <=> 2 S-Adenosyl-L-homocysteine + Precorrin 2 (R03194, EC 2.1.1.107). Catalysed by uroporphyrin-III C-methyltransferase: AO058_00895, AO058_11205.
Step 7: Precorrin 2 <=> Sirohydrochlorin. Precorrin 2 + NAD+ <=> Sirohydrochlorin + NADH + H+ (R03947, EC 1.3.1.76). Catalysed by precorrin-2 dehydrogenase: AO058_00890.
Step 8: Sirohydrochlorin <=> Siroheme. Reaction R02864.

NAD biosynthesis, tryptophan => quinolinate => NAD (module M00912, partly present):
Step 1: L-Tryptophan <=> L-Formylkynurenine. L-Tryptophan + Oxygen <=> L-Formylkynurenine (R00678, EC 1.13.11.11). Catalysed by tryptophan 2,3-dioxygenase: AO058_03205.
Step 2: L-Formylkynurenine <=> L-Kynurenine. Reaction R01959.
Step 3: L-Kynurenine <=> 3-Hydroxy-L-kynurenine. L-Kynurenine + Oxygen + NADPH + H+ <=> 3-Hydroxy-L-kynurenine + NADP+ + H2O (R01960, EC 1.14.13.9). Catalysed by kynurenine 3-monooxygenase: AO058_09355.
Step 4: 3-Hydroxy-L-kynurenine <=> 3-Hydroxyanthranilate. 3-Hydroxy-L-kynurenine + H2O <=> 3-Hydroxyanthranilate + L-Alanine (R02668, EC 3.7.1.3). Catalysed by kynureninase: AO058_09320.
Step 5: 3-Hydroxyanthranilate <=> 2-Amino-3-carboxymuconate semialdehyde. 3-Hydroxyanthranilate + Oxygen <=> 2-Amino-3-carboxymuconate semialdehyde (R02665, EC 1.13.11.6). Catalysed by 3-hydroxyanthranilate 3,4-dioxygenase: AO058_03685.
Step 6: 2-Amino-3-carboxymuconate semialdehyde <=> Quinolinate. Quinolinate + H2O <=> 2-Amino-3-carboxymuconate semialdehyde (R04293). Non-enzymatic.
Step 7: Quinolinate <=> Nicotinate D-ribonucleotide. Reaction R03348 (AO058_13865), as in step 3 of module M00115.
Step 8: Nicotinate D-ribonucleotide <=> Deamino-NAD+. Reaction R03005 (AO058_03565), as in step 4 of module M00115.
Step 9: Deamino-NAD+ <=> NAD+. Reaction R00189 (AO058_01520), as in step 5 of module M00115.

De novo pyrimidine biosynthesis, glutamine (+ PRPP) => UMP (module M00051, partly present):
Step 1: L-Glutamine <=> Carbamoyl phosphate. 2 ATP + L-Glutamine + HCO3- + H2O <=> 2 ADP + Orthophosphate + L-Glutamate + Carbamoyl phosphate (R00575, EC 6.3.5.5). Catalysed by carbamoyl-phosphate synthase large subunit: AO058_14040; carbamoyl-phosphate synthase small subunit: AO058_01630.
Step 2: Carbamoyl phosphate <=> N-Carbamoyl-L-aspartate. Carbamoyl phosphate + L-Aspartate <=> Orthophosphate + N-Carbamoyl-L-aspartate (R01397, EC 2.1.3.2). Catalysed by aspartate carbamoyltransferase catalytic subunit: AO058_14380.
Step 3: N-Carbamoyl-L-aspartate <=> (S)-Dihydroorotate. (S)-Dihydroorotate + H2O <=> N-Carbamoyl-L-aspartate (R01993, EC 3.5.2.3). Catalysed by dihydroorotase: AO058_02615, AO058_13150.
Step 4: (S)-Dihydroorotate <=> Orotate. (S)-Dihydroorotate + Quinone <=> Orotate + Hydroquinone (R01868, EC 1.3.5.2). Catalysed by dihydroorotate dehydrogenase: AO058_16845.
Step 5: Orotate + 5-Phospho-alpha-D-ribose 1-diphosphate <=> Orotidine 5'-phosphate. Orotidine 5'-phosphate + Diphosphate <=> Orotate + 5-Phospho-alpha-D-ribose 1-diphosphate (R01870, EC 2.4.2.10). Catalysed by orotate phosphoribosyltransferase: AO058_09490.
Step 6: Orotidine 5'-phosphate <=> UMP. Orotidine 5'-phosphate <=> UMP + CO2 (R00965, EC 4.1.1.23). Catalysed by orotidine-5'-phosphate decarboxylase: AO058_08990.

Arginine biosynthesis, glutamate => acetylcitrulline => arginine (module M00845, partly present):
Step 1: L-Glutamate <=> N-Acetyl-L-glutamate. Reaction R00259.
Step 2: N-Acetyl-L-glutamate <=> N-Acetyl-L-glutamate 5-phosphate. ATP + N-Acetyl-L-glutamate <=> ADP + N-Acetyl-L-glutamate 5-phosphate (R02649, EC 2.7.2.8). Catalysed by acetylglutamate kinase: AO058_10295.
Step 3: N-Acetyl-L-glutamate 5-phosphate <=> N-Acetyl-L-glutamate 5-semialdehyde. N-Acetyl-L-glutamate 5-semialdehyde + Orthophosphate + NADP+ <=> N-Acetyl-L-glutamate 5-phosphate + NADPH + H+ (R03443, EC 1.2.1.38). Catalysed by N-acetyl-gamma-glutamyl-phosphate reductase: AO058_10275.
Step 4: N-Acetyl-L-glutamate 5-semialdehyde <=> N-Acetylornithine. N-Acetylornithine + 2-Oxoglutarate <=> N-Acetyl-L-glutamate 5-semialdehyde + L-Glutamate (R02283, EC 2.6.1.11). Catalysed by acetylornithine/N-succinyldiaminopimelate aminotransferase: AO058_10285, AO058_16160.
Step 5: N-Acetylornithine + Carbamoyl phosphate <=> N-Acetyl-L-citrulline. Reaction R07245.
Step 6: N-Acetyl-L-citrulline <=> L-Citrulline. N-Acetyl-L-citrulline + H2O <=> Acetate + L-Citrulline (R09107, EC 3.5.1.16). Catalysed by acetylornithine deacetylase: AO058_10300.
Step 7: L-Citrulline + L-Aspartate <=> N-(L-Arginino)succinate. ATP + L-Citrulline + L-Aspartate <=> AMP + Diphosphate + N-(L-Arginino)succinate (R01954, EC 6.3.4.5). Catalysed by argininosuccinate synthase: AO058_10270.
Step 8: N-(L-Arginino)succinate <=> L-Arginine + Fumarate. N-(L-Arginino)succinate <=> Fumarate + L-Arginine (R01086, EC 4.3.2.1). Catalysed by argininosuccinate lyase: AO058_10305.

PreQ1 biosynthesis, GTP => 7-Aminomethyl-7-deazaguanine (module M00988, partly present):
Step 1: GTP <=> Formamidopyrimidine nucleoside triphosphate. Reaction R00428 (AO058_01300, AO058_13110), as in step 1 of module M00126.
Step 2: Formamidopyrimidine nucleoside triphosphate <=> 2,5-Diaminopyrimidine nucleoside triphosphate. Reaction R05046 (AO058_01300, AO058_13110), as in step 2 of module M00126.
Step 3: 2,5-Diaminopyrimidine nucleoside triphosphate <=> 2,5-Diamino-6-(5'-triphosphoryl-3',4'-trihydroxy-2'-oxopentyl)-amino-4-oxopyrimidine. Reaction R05048 (AO058_01300, AO058_13110), as in step 3 of module M00126.
Step 4: 2,5-Diamino-6-(5'-triphosphoryl-3',4'-trihydroxy-2'-oxopentyl)-amino-4-oxopyrimidine <=> 7,8-Dihydroneopterin 3'-triphosphate. Reaction R04639 (AO058_01300, AO058_13110), as in step 4 of module M00126.
Step 5: 7,8-Dihydroneopterin 3'-triphosphate <=> 6-Carboxy-5,6,7,8-tetrahydropterin. 7,8-Dihydroneopterin 3'-triphosphate + H2O <=> 6-Carboxy-5,6,7,8-tetrahydropterin + Acetaldehyde + Triphosphate (R09959, EC 4.1.2.50). Catalysed by 6-pyruvoyltetrahydropterin/6-carboxytetrahydropterin synthase: AO058_03890, AO058_08240.
Step 6: 6-Carboxy-5,6,7,8-tetrahydropterin <=> 7-Carboxy-7-carbaguanine. 6-Carboxy-5,6,7,8-tetrahydropterin <=> 7-Carboxy-7-carbaguanine + Ammonia (R10002, EC 4.3.99.3). Catalysed by 7-carboxy-7-deazaguanine synthase: AO058_01375.
Step 7: 7-Carboxy-7-carbaguanine <=> 7-Cyano-7-carbaguanine. Reaction R09978.
Step 8: 7-Cyano-7-carbaguanine <=> 7-Aminomethyl-7-carbaguanine. Reaction R07605.

Shikimate pathway, phosphoenolpyruvate + erythrose-4P => chorismate (module M00022, partly present):
Step 1: Phosphoenolpyruvate + D-Erythrose 4-phosphate <=> 2-Dehydro-3-deoxy-D-arabino-heptonate 7-phosphate. Reaction R01826.
Step 2: 2-Dehydro-3-deoxy-D-arabino-heptonate 7-phosphate <=> 3-Dehydroquinate. 2-Dehydro-3-deoxy-D-arabino-heptonate 7-phosphate <=> 3-Dehydroquinate + Orthophosphate (R03083, EC 4.2.3.4). Catalysed by 3-dehydroquinate synthase: AO058_11125.
Step 3: 3-Dehydroquinate <=> 3-Dehydroshikimate. 3-Dehydroquinate <=> 3-Dehydroshikimate + H2O (R03084, EC 4.2.1.10). Catalysed by 3-dehydroquinate dehydratase II: AO058_14625.
Step 4: 3-Dehydroshikimate <=> Shikimate. Reaction R02413.
Step 5: Shikimate <=> Shikimate 3-phosphate. ATP + Shikimate <=> ADP + Shikimate 3-phosphate (R02412, EC 2.7.1.71). Catalysed by shikimate kinase: AO058_16740.
Step 6: Shikimate 3-phosphate <=> 5-O-(1-Carboxyvinyl)-3-phosphoshikimate. Phosphoenolpyruvate + Shikimate 3-phosphate <=> Orthophosphate + 5-O-(1-Carboxyvinyl)-3-phosphoshikimate (R03460, EC 2.5.1.19). Catalysed by 3-phosphoshikimate 1-carboxyvinyltransferase: AO058_00780.
Step 7: 5-O-(1-Carboxyvinyl)-3-phosphoshikimate <=> Chorismate. 5-O-(1-Carboxyvinyl)-3-phosphoshikimate <=> Chorismate + Orthophosphate (R01714, EC 4.2.3.5). Catalysed by chorismate synthase: AO058_12320.

Semi-phosphorylative Entner-Doudoroff pathway, gluconate => glycerate-3P (module M00308, partly present):
Step 1: D-Gluconic acid <=> 2-Dehydro-3-deoxy-D-gluconate. Reaction R01538.
Step 2: 2-Dehydro-3-deoxy-D-gluconate <=> 2-Dehydro-3-deoxy-6-phospho-D-gluconate. ATP + 2-Dehydro-3-deoxy-D-gluconate <=> ADP + 2-Dehydro-3-deoxy-6-phospho-D-gluconate (R01541, EC 2.7.1.45). Catalysed by 2-dehydro-3-deoxygluconokinase: AO058_07105.
Step 3: 2-Dehydro-3-deoxy-6-phospho-D-gluconate <=> D-Glyceraldehyde 3-phosphate + Pyruvate (R05605, EC 4.1.2.14). Catalysed by 2-dehydro-3-deoxyphosphogluconate aldolase / (4S)-4-hydroxy-2-oxoglutarate aldolase: AO058_07110.
Step 4: D-Glyceraldehyde 3-phosphate <=> 3-Phospho-D-glyceroyl phosphate. Reaction R01061 (AO058_09400, AO058_10175, AO058_16585, AO058_13725), as in step 6 of module M00001. Alternatively: Reaction R01063 (AO058_13725), as in step 6 of module M00001.
Step 5: 3-Phospho-D-glyceroyl phosphate <=> 3-Phospho-D-glycerate. Reaction R01512 (pgk), as in step 7 of module M00001.

Pyrimidine deoxyribonucleotide biosynthesis, UDP => dTTP (module M00938, partly present):
Step 1: UDP <=> dUDP. Reaction R02018 (AO058_09830, AO058_14255, AO058_03380, AO058_14250), as in step 7 of module M00053.
Step 2: dUDP <=> dUTP. Reaction R02331 (AO058_16080), as in step 8 of module M00053.
Step 3: dUTP <=> dUMP. dUTP + H2O <=> dUMP + Diphosphate (R02100, EC 3.6.1.23). Catalysed by dUTP diphosphatase: AO058_04700.
Step 4: dUMP <=> dTMP. dUMP + 5,10-Methylenetetrahydrofolate <=> Dihydrofolate + dTMP (R02101, EC 2.1.1.45). Catalysed by thymidylate synthase: AO058_01080.
Step 5: dTMP <=> dTDP. Reaction R02094.
Step 6: dTDP <=> dTTP. ATP + dTDP <=> ADP + dTTP (R02093, EC 2.7.4.6). Catalysed by nucleoside-diphosphate kinase: AO058_16080.

Glucuronate degradation, glucuronate => pyruvate + glyceraldehyde-3P (module M00061, partly present):
Step 1: D-Glucuronate <=> D-Fructuronate (R01482, EC 5.3.1.12). Catalysed by glucuronate isomerase: AO058_07100.
Step 2: D-Fructuronate <=> D-Mannonate. Reaction R02454.
Step 3: D-Mannonate <=> 2-Dehydro-3-deoxy-D-gluconate. D-Mannonate <=> 2-Dehydro-3-deoxy-D-gluconate + H2O (R05606, EC 4.2.1.8). Catalysed by mannonate dehydratase: AO058_07080.
Step 4: 2-Dehydro-3-deoxy-D-gluconate <=> 2-Dehydro-3-deoxy-6-phospho-D-gluconate. Reaction R01541 (AO058_07105), as in step 2 of module M00308.
Step 5: 2-Dehydro-3-deoxy-6-phospho-D-gluconate <=> Pyruvate + D-Glyceraldehyde 3-phosphate. Reaction R05605 (AO058_07110), as in step 3 of module M00308.

Tyrosine degradation, tyrosine => homogentisate (module M00044, partly present):
Step 1: L-Tyrosine <=> 3-(4-Hydroxyphenyl)pyruvate. L-Tyrosine + 2-Oxoglutarate <=> 3-(4-Hydroxyphenyl)pyruvate + L-Glutamate (R00734, EC 2.6.1.1, 2.6.1.9). Catalysed by aspartate aminotransferase: AO058_00120, AO058_09435; histidinol-phosphate aminotransferase: AO058_11875.
Step 2: 3-(4-Hydroxyphenyl)pyruvate <=> Homogentisate. 3-(4-Hydroxyphenyl)pyruvate + Oxygen <=> Homogentisate + CO2 (R02521, EC 1.13.11.27). Catalysed by 4-hydroxyphenylpyruvate dioxygenase: AO058_03215.
Step 3: Homogentisate <=> 4-Maleylacetoacetate. Homogentisate + Oxygen <=> 4-Maleylacetoacetate (R02519, EC 1.13.11.5). Catalysed by homogentisate 1,2-dioxygenase: AO058_03220.
Step 4: 4-Maleylacetoacetate <=> 4-Fumarylacetoacetate. Reaction R03181.
Step 5: 4-Fumarylacetoacetate <=> Acetoacetate + Fumarate. Acetoacetate + Fumarate <=> 4-Fumarylacetoacetate + H2O (R01364, EC 3.7.1.2). Catalysed by fumarylacetoacetase: AO058_15665.

C5 isoprenoid biosynthesis, mevalonate pathway (module M00095, partly present):
Step 1: Acetyl-CoA <=> Acetoacetyl-CoA. 2 Acetyl-CoA <=> CoA + Acetoacetyl-CoA (R00238, EC 2.3.1.16, 2.3.1.9). Catalysed by acetyl-CoA C-acetyltransferase: AO058_12525; acetyl-CoA acyltransferase: AO058_14760.
Step 2: Acetoacetyl-CoA + Acetyl-CoA <=> (S)-3-Hydroxy-3-methylglutaryl-CoA. Reaction R01978.
Step 3: (S)-3-Hydroxy-3-methylglutaryl-CoA <=> (R)-Mevalonate. Reaction R02082.
Step 4: (R)-Mevalonate <=> (R)-5-Phosphomevalonate. ATP + (R)-Mevalonate <=> ADP + (R)-5-Phosphomevalonate (R02245, EC 2.7.1.36). Catalysed by mevalonate kinase: AO058_05975.
Step 5: (R)-5-Phosphomevalonate <=> (R)-5-Diphosphomevalonate. Reaction R03245.
Step 6: (R)-5-Diphosphomevalonate <=> Isopentenyl diphosphate. ATP + (R)-5-Diphosphomevalonate <=> ADP + Orthophosphate + Isopentenyl diphosphate + CO2 (R01121, EC 4.1.1.33). Catalysed by diphosphomevalonate decarboxylase: AO058_05960.
Step 7: Isopentenyl diphosphate <=> Dimethylallyl diphosphate (R01123, EC 5.3.3.2). Catalysed by isopentenyl-diphosphate Delta-isomerase: AO058_08235.

Galacturonate degradation, bacteria, galacturonate => pyruvate + glyceraldehyde-3P (module M00631, partly present):
Step 1: D-Galacturonate <=> D-Tagaturonate (R01983, EC 5.3.1.12). Catalysed by glucuronate isomerase: AO058_07100.
Step 2: D-Tagaturonate <=> D-Altronate. Reaction R02555.
Step 3: D-Altronate <=> 2-Dehydro-3-deoxy-D-gluconate. D-Altronate <=> 2-Dehydro-3-deoxy-D-gluconate + H2O (R01540, EC 4.2.1.7). Catalysed by altronate hydrolase: AO058_08710.
Step 4: 2-Dehydro-3-deoxy-D-gluconate <=> 2-Dehydro-3-deoxy-6-phospho-D-gluconate. Reaction R01541 (AO058_07105), as in step 2 of module M00308.
Step 5: 2-Dehydro-3-deoxy-6-phospho-D-gluconate <=> Pyruvate + D-Glyceraldehyde 3-phosphate. Reaction R05605 (AO058_07110), as in step 3 of module M00308.

Molybdenum cofactor biosynthesis, GTP => molybdenum cofactor (module M00880, partly present):
Step 1: GTP <=> (8S)-3',8-Cyclo-7,8-dihydroguanosine 5'-triphosphate. GTP + S-Adenosyl-L-methionine + Reduced acceptor <=> (8S)-3',8-Cyclo-7,8-dihydroguanosine 5'-triphosphate + 5'-Deoxyadenosine + L-Methionine + Acceptor (R09394, EC 4.1.99.22). Catalysed by GTP 3',8-cyclase: AO058_00260, AO058_11430.
Step 2: (8S)-3',8-Cyclo-7,8-dihydroguanosine 5'-triphosphate <=> Precursor Z. (8S)-3',8-Cyclo-7,8-dihydroguanosine 5'-triphosphate + H2O <=> Precursor Z + Diphosphate (R11372, EC 4.6.1.17). Catalysed by cyclic pyranopterin monophosphate synthase: AO058_00225, AO058_11425.
Step 3: Precursor Z <=> Molybdopterin. Precursor Z + 2 Thiocarboxy-[sulfur-carrier protein] <=> Molybdopterin + 2 Sulfur-carrier protein (R09395, EC 2.8.1.12). Catalysed by molybdopterin synthase catalytic subunit: AO058_00230, AO058_11420.
Step 4: Molybdopterin <=> Adenylated molybdopterin. Reaction R09726.
Step 5: Adenylated molybdopterin <=> Molybdoenzyme molybdenum cofactor. Adenylated molybdopterin + Molybdate <=> Molybdoenzyme molybdenum cofactor + AMP + H2O (R09735, EC 2.10.1.1). Catalysed by molybdopterin molybdotransferase: AO058_00255, AO058_11435.

UDP-MurNAc biosynthesis, Fru-6P => UDP-MurNAc (module M00995, partly present):
Step 1: D-Fructose 6-phosphate <=> D-Glucosamine 6-phosphate. L-Glutamine + D-Fructose 6-phosphate <=> L-Glutamate + D-Glucosamine 6-phosphate (R00768, EC 2.6.1.16). Catalysed by glutamine---fructose-6-phosphate transaminase (isomerizing): AO058_05280.
Step 2: D-Glucosamine 6-phosphate <=> alpha-D-Glucosamine 1-phosphate. Reaction R02060.
Step 3: alpha-D-Glucosamine 1-phosphate <=> N-Acetyl-alpha-D-glucosamine 1-phosphate. Reaction R05332.
Step 4: N-Acetyl-alpha-D-glucosamine 1-phosphate <=> UDP-N-acetyl-alpha-D-glucosamine. Reaction R00416.
Step 5: UDP-N-acetyl-alpha-D-glucosamine <=> UDP-N-acetyl-3-(1-carboxyvinyl)-D-glucosamine. Phosphoenolpyruvate + UDP-N-acetyl-alpha-D-glucosamine <=> UDP-N-acetyl-3-(1-carboxyvinyl)-D-glucosamine + Orthophosphate (R00660, EC 2.5.1.7). Catalysed by UDP-N-acetylglucosamine 1-carboxyvinyltransferase: AO058_13180.
Step 6: UDP-N-acetyl-3-(1-carboxyvinyl)-D-glucosamine <=> UDP-N-acetylmuramate. UDP-N-acetylmuramate + NAD+ <=> UDP-N-acetyl-3-(1-carboxyvinyl)-D-glucosamine + NADH + H+ (R03191, EC 1.3.1.98). Catalysed by UDP-N-acetylmuramate dehydrogenase: AO058_09430. Alternatively: UDP-N-acetylmuramate + NADP+ <=> UDP-N-acetyl-3-(1-carboxyvinyl)-D-glucosamine + NADPH + H+ (R03192, EC 1.3.1.98). Catalysed by UDP-N-acetylmuramate dehydrogenase: AO058_09430.

Phenylalanine biosynthesis, chorismate => phenylpyruvate => phenylalanine (module M00024, partly present):
Step 1: Chorismate <=> Prephenate (R01715, EC 5.4.99.5). Catalysed by chorismate mutase: AO058_00805.
Step 2: Prephenate <=> Phenylpyruvate. Prephenate <=> Phenylpyruvate + H2O + CO2 (R01373, EC 4.2.1.51). Catalysed by prephenate dehydratase: AO058_00820.
Step 3: Phenylpyruvate <=> L-Phenylalanine. L-Phenylalanine + 2-Oxoglutarate <=> Phenylpyruvate + L-Glutamate (R00694, EC 2.6.1.1, 2.6.1.9). Catalysed by aspartate aminotransferase: AO058_00120, AO058_09435; histidinol-phosphate aminotransferase: AO058_11875.

Methionine degradation (module M00035, partly present):
Step 1: L-Methionine <=> S-Adenosyl-L-methionine. Orthophosphate + Diphosphate + S-Adenosyl-L-methionine <=> ATP + L-Methionine + H2O (R00177, EC 2.5.1.6). Catalysed by S-adenosylmethionine synthetase: AO058_00940.
Step 2: S-Adenosyl-L-methionine <=> S-Adenosyl-L-homocysteine. Reaction R04858.
Step 3: S-Adenosyl-L-homocysteine <=> L-Homocysteine. S-Adenosyl-L-homocysteine + H2O <=> Adenosine + L-Homocysteine (R00192, EC 3.13.2.1). Catalysed by adenosylhomocysteinase: AO058_05465.
Step 4: L-Serine + L-Homocysteine <=> L-Cystathionine. L-Serine + L-Homocysteine <=> L-Cystathionine + H2O (R01290, EC 4.2.1.22). Catalysed by cystathionine beta-synthase: AO058_08070, AO058_11720.
